Lactobacillus cacaonum DSM 21116 (Tjmoutinho/Lactobacillus): genome-scale metabolic model of Liquorilactobacillus cacaonum DSM 21116
File 1423729.3.xml in the GitHub repository Tjmoutinho/Lactobacillus.

The model has 1036 reactions, 1097 metabolites and 504 genes. Metabolites by compartment: cytosol 1014, extracellular 83.
The model file names no subsystems; reactions are grouped by the subsystem or pathway that their identifiers have in BiGG, VMH, KEGG or MetaCyc, so a group may be only a fragment of its pathway.

Subsystems (reactions, genes):
- Reactions with no subsystem: 288, 206
- Transport: 87, 64
- Exchange and demand reactions: 84, 0
- Purine metabolism: 44, 36
- Pyrimidine metabolism: 41, 37
- Porphyrin and chlorophyll metabolism: 23, 2
- Glycolysis / Gluconeogenesis: 22, 31
- Arginine and proline metabolism: 20, 17
- Glycine, serine and threonine metabolism: 19, 23
- Fatty acid biosynthesis: 19, 6
- Amino sugar and nucleotide sugar metabolism: 15, 16
- Histidine metabolism: 14, 14
- Cysteine and methionine metabolism: 14, 13
- Ubiquinone and other terpenoid-quinone biosynthesis: 14, 11
- Pantothenate and CoA biosynthesis: 13, 8
- Pentose phosphate pathway: 12, 12
- Alanine, aspartate and glutamate metabolism: 11, 15
- Glycerophospholipid metabolism: 10, 7
- One carbon pool by folate: 10, 6
- Pyruvate metabolism: 9, 13
- Fructose and mannose metabolism: 9, 10
- Folate biosynthesis: 8, 3
- Pentose and glucuronate interconversions: 8, 8
- Galactose metabolism: 8, 9
- Terpenoid backbone biosynthesis: 8, 8
- Nicotinate and nicotinamide metabolism: 8, 7
- Peptidoglycan biosynthesis: 7, 8
- Streptomycin biosynthesis: 7, 7
- Propanoate metabolism: 7, 11
- Lysine biosynthesis: 7, 4
- Vitamin B6 metabolism: 7, 6
- Naphthalene degradation: 7, 4
- Primary bile acid biosynthesis: 6, 3
- Thiamine metabolism: 6, 7
- Anthocyanin biosynthesis: 6, 1
- Valine, leucine and isoleucine biosynthesis: 6, 4
- Phenylalanine, tyrosine and tryptophan biosynthesis: 5, 4
- Glyoxylate and dicarboxylate metabolism: 5, 4
- Atrazine degradation: 4, 3
- Steroid biosynthesis: 4, 1
- Retinol metabolism: 4, 4
- Valine, leucine and isoleucine degradation: 4, 2
- Glutathione metabolism: 4, 6
- Tryptophan metabolism: 4, 3
- Sphingolipid metabolism: 3, 2
- Methane metabolism: 3, 5
- Phenylalanine metabolism: 3, 4
- Citrate cycle (TCA cycle): 3, 2
- Geraniol degradation: 3, 1
- Riboflavin metabolism: 3, 2
- Carbon fixation in photosynthetic organisms: 3, 3
- Starch and sucrose metabolism: 3, 2
- D-Alanine metabolism: 3, 2
- superpathway of chorismate metabolism: 3, 1
- Drug metabolism - cytochrome P450: 3, 3
- D-Glutamine and D-glutamate metabolism: 3, 3
- Limonene and pinene degradation: 2, 1
- glycerol-3-phosphate to cytochrome bo oxidase electron transfer: 2, 1
- beta-Alanine metabolism: 2, 2
- Ascorbate and aldarate metabolism: 2, 2
- Taurine and hypotaurine metabolism: 2, 5
- Inositol phosphate metabolism: 2, 1
- Arachidonic acid metabolism: 2, 2
- Ether lipid metabolism: 2, 1
- Polycyclic aromatic hydrocarbon degradation: 2, 1
- Lysine degradation: 2, 1
- Chloroalkane and chloroalkene degradation: 2, 3
- Butanoate metabolism: 2, 2
- Fatty Acid Degradation: 2, 3
- Carotenoid biosynthesis: 2, 3
- Glycerolipid metabolism: 2, 4
- Glycosphingolipid biosynthesis - ganglio series: 2, 2
- long-chain fatty acid activation: 2, 1
- Drug metabolism - other enzymes: 2, 2
- Tyrosine metabolism: 2, 4
- S-adenosyl-L-methionine cycle I: 1, 1
- superpathway of purines degradation in plants: 1, 1
- homospermidine biosynthesis: 1, 1
- (aminomethyl)phosphonate degradation: 1, 1
- Tropane, piperidine and pyridine alkaloid biosynthesis: 1, 1
- Phosphonate and phosphinate metabolism: 1, 1
- pyruvate fermentation to opines: 1, 1
- L-proline biosynthesis II (from arginine): 1, 1
- poly(ribitol phosphate) wall teichoic acid biosynthesis I (B. subtilis): 1, 1
- fructan biosynthesis: 1, 1
- glycerol degradation I: 1, 3
- citrate lyase activation: 1, 1
- Clavulanic acid biosynthesis: 1, 2
- Aminobenzoate degradation: 1, 1
- Synthesis and degradation of ketone bodies: 1, 1
- Lipoic acid metabolism: 1, 1
- succinoglycan biosynthesis: 1, 2
- Flavone and flavonol biosynthesis: 1, 1
- rubber biosynthesis: 1, 1
- Nitrogen metabolism: 1, 1
- sophoraflavanone G biosynthesis: 1, 1
- glycerol degradation V: 1, 3
- heterolactic fermentation: 1, 1
- ATP biosynthesis: 1, 4
- Lipopolysaccharide biosynthesis: 1, 1
- superpathway of methylglyoxal degradation: 1, 3
- aerobic respiration I (cytochrome c): 1, 1
- lactose degradation II: 1, 1
- Cyanoamino acid metabolism: 1, 1
- Metabolism of xenobiotics by cytochrome P450: 1, 3
- Benzoate degradation: 1, 1
- L-lysine biosynthesis V: 1, 1
- Sesquiterpenoid and triterpenoid biosynthesis: 1, 1
- superpathway of cytosolic glycolysis (plants), pyruvate dehydrogenase and TCA cycle: 1, 1
- Styrene degradation: 1, 1
- C5-Branched dibasic acid metabolism: 1, 1
- sedoheptulose bisphosphate bypass: 1, 2
- pyruvate fermentation to ethanol II: 1, 1
- pentose phosphate pathway (oxidative branch) I: 1, 1
- enterobacterial common antigen biosynthesis: 1, 0
- trehalose biosynthesis I: 1, 0
- L-leucine degradation I: 1, 0
- L-isoleucine degradation I: 1, 0
- superpathway of ergosterol biosynthesis I: 1, 0

Biomass reaction GramPositiveBiomass auto biomass: 41.2914 ATP + 0.00793966 NAD + 0.00793966 NADP + 0.00793966 CoA + 0.00793966 FAD + 0.00793966 Pyridoxal phosphate + 0.00793966 S-Adenosyl-L-methionine + 0.261005 L-Glutamate + 0.00793966 Heme + 0.00793966 Mn2+ + 0.409331 Glycine + 0.00793966 Zn2+ + 0.267561 L-Alanine + 0.0424026 GTP + 0.323695 L-Lysine + 0.148326 L-Aspartate + 0.00793966 GSH + 0.00793966 Sulfate + 0.193398 L-Arginine + 0.0261242 CTP + 0.261005 L-Glutamine + 0.216753 L-Serine + 0.00793966 TPP + 0.00793966 Cu2+ + 0.113498 L-Methionine + 0.0282247 UTP + 0.00793966 Ca2+ + 0.0544956 L-Tryptophan + 0.176189 L-Phenylalanine + 41.257 H+ + 0.11104 L-Tyrosine + 0.056954 L-Cysteine + 0.00793966 Tetrahydrofolate + 0.00793966 Cl- + 0.34746 L-Leucine + 0.017777 dATP + 0.00793966 Putrescine + 0.0819482 L-Histidine + 0.161028 L-Proline + 0.148326 L-Asparagine + 0.00793966 Co2+ + 0.307716 L-Valine + 0.186842 L-Threonine + 0.00793966 Calomide + 0.00793966 10-Formyltetrahydrofolate + 0.00793966 K+ + 0.00793966 Riboflavin + 0.00910085 dGTP + 0.00793966 Mg + 0.00793966 Spermidine + 0.270429 L-Isoleucine + 0.00793966 5-Methyltetrahydrofolate + 0.00910085 dCTP + 0.017777 TTP + 0.00793966 Siroheme + 0.00180606 Bactoprenyl diphosphate + 0.00793966 Fe2+ + 0.00793966 fe3 + 0.00180606 tcam + 0.00793966 ACP + 0.00793966 2-Demethylmenaquinone 8 + 0.00793966 Menaquinone 8 + 0.00858713 phosphatidylethanolamine dioctadecanoyl + 0.00858713 Phosphatidylglycerol dioctadecanoyl + 0.00793966 Ubiquinone-8 + 0.00180606 Peptidoglycan polymer (n subunits) + 0.00180606 glycerol teichoic acid (n=45), linked, unsubstituted + 0.00180606 glycerol teichoic acid (n=45), linked, D-ala substituted + 0.00180606 glycerol teichoic acid (n=45), linked, glucose substituted + 0.00858713 Diisoheptadecanoylphosphatidylethanolamine + 0.00858713 Dianteisoheptadecanoylphosphatidylethanolamine + 0.00858713 Diisoheptadecanoylphosphatidylglycerol + 0.00858713 Dianteisoheptadecanoylphosphatidylglycerol + 0.00180606 Stearoyllipoteichoic acid (n=24), linked, unsubstituted + 0.00180606 Isoheptadecanoyllipoteichoic acid (n=24), linked, unsubstituted + 0.00180606 Anteisoheptadecanoyllipoteichoic acid (n=24), linked, unsubstituted + 0.00180606 Stearoyllipoteichoic acid (n=24), linked, glucose substituted + 0.00180606 Isoheptadecanoyllipoteichoic acid (n=24), linked, glucose substituted + 0.00180606 Anteisoheptadecanoyllipoteichoic acid (n=24), linked, glucose substituted + 0.00180606 Stearoyllipoteichoic acid (n=24), linked, N-acetyl-D-glucosamine + 0.00180606 Isoheptadecanoyllipoteichoic acid (n=24), linked, N-acetyl-D-glucosamine + 0.00180606 Anteisoheptadecanoyllipoteichoic acid (n=24), linked, N-acetyl-D-glucosamine + 0.00180606 Stearoyllipoteichoic acid (n=24), linked, D-alanine substituted + 0.00180606 Isoheptadecanoyllipoteichoic acid (n=24), linked, D-alanine substituted + 0.00180606 Anteisoheptadecanoyllipoteichoic acid (n=24), linked, D-alanine substituted + 0.00858713 Stearoylcardiolipin (B. subtilis) + 0.00858713 Isoheptadecanoylcardiolipin (B. subtilis) + 0.00858713 Anteisoheptadecanoylcardiolipin (B. subtilis) + Protein biosynthesis + DNA replication + RNA transcription => 45.354 H2O + 41.257 ADP + 41.2491 Phosphate + 0.184902 PPi + 0.00793966 Dimethylbenzimidazole + 0.00793966 Cobinamide + Biomass + 0.00793966 apo-ACP + 0.00722423 Peptidoglycan polymer (n-1 subunits)